output_orthofinder_from_CFT073 (PaulineGHG/aucomana): formaldehyde assimilation II (assimilatory RuMP Cycle)
Organism: an organism or community that the file does not name
8 reactions and 15 genes.

- hexulose 6-phosphate ⇌ D-ribulose 5-phosphate + formaldehyde in the cytosol. Probable hexulose-6-phosphate synthase, encoded by (LF82_2375) or (LF82_2128).
- D-ribose 5-phosphate ⇌ D-ribulose 5-phosphate in the cytosol. Ribose 5-phosphate isomerase A, encoded by (LF82_1922) or (LF82_776 and LF82_1923).
- D-ribulose 5-phosphate ⇌ D-xylulose 5-phosphate in the cytosol. Ribulose-phosphate 3-epimerase, encoded by LF82_1920.
- D-sedoheptulose 7-phosphate + D-glyceraldehyde 3-phosphate ⇌ D-ribose 5-phosphate + D-xylulose 5-phosphate in the cytosol. Transketolase 1, encoded by (LF82_586) or (LF82_2270) or (LF82_2271).
- D-erythrose 4-phosphate + D-xylulose 5-phosphate ⇌ β-D-fructofuranose 6-phosphate + D-glyceraldehyde 3-phosphate in the cytosol. Transketolase 1, encoded by (LF82_586) or (LF82_2270) or (LF82_2271).
- ATP + β-D-fructofuranose 6-phosphate → H+ + ADP + β-D-fructose 1,6-bisphosphate in the cytosol. 6-phosphofructokinase isozyme 2, encoded by (LF82_1620) or (LF82_1619).
- β-D-fructose 1,6-bisphosphate ⇌ glycerone phosphate + D-glyceraldehyde 3-phosphate in the cytosol. Fructose-bisphosphate aldolase class II, encoded by (LF82_0623) or (LF82_0624).
- D-sedoheptulose 7-phosphate + D-glyceraldehyde 3-phosphate ⇌ β-D-fructofuranose 6-phosphate + D-erythrose 4-phosphate in the cytosol. Transaldolase B, encoded by (LF82_2216) or (LF82_2215).

Genes: LF82_586, LF82_2270, LF82_2271, LF82_1620, LF82_1619, LF82_0623, LF82_0624, LF82_2375, LF82_2128, LF82_1922, LF82_776, LF82_1923, LF82_1920, LF82_2216, LF82_2215